Histidine metabolism in an organism or community that the file does not name
Subsystem of S70_minglc_871_04-11-2021 (andreas-wagner-uzh/community-assembly-2022), a genome-scale metabolic model of an organism or community that the file does not name. It holds 4 reactions.
The model file names no subsystems; reactions are grouped by the subsystem or pathway that their identifiers have in BiGG, VMH, KEGG or MetaCyc, so a group may be only a fragment of its pathway.

1. Imidazole acetaldehyde:NAD+ oxidoreductase (R04065)
   H2O + NAD + Imidazole acetaldehyde => NADH + H+ + 4-Imidazoleacetate  (cytosol)

2. N-Formimino-L-glutamate iminohydrolase (R02286)
   H2O + N-Formimino-L-glutamate => NH3 + N-Formyl-L-glutamate  (cytosol)

3. L-Histidinal:NAD+ oxidoreductase (R01163)
   H2O + NAD + L-Histidinal => NADH + H+ + L-Histidine  (cytosol)

4. Nalpha-(beta-alanyl)-L-histidine hydrolase (R01166)
   H2O + Carnosine => ala-B + L-Histidine  (cytosol)